Pathway: Degradation of aromatic compounds - Neofusicoccum parvum
KEGG pathway npa01220
Organism: Neofusicoccum parvum (Eukaryotes > Fungi > Ascomycetes > Dothideomycetes)
Derived from the reference map by orthology, which does not show that the pathway is active here.
Class: Pathway map

Reactions:
  Benzoate => 4-Hydroxybenzoate. Benzoate + [Reduced NADPH---hemoprotein reductase] + Oxygen <=> 4-Hydroxybenzoate + [Oxidized NADPH---hemoprotein reductase] + H2O (R01295, EC 1.14.14.92). Catalysed by benzoate 4-monooxygenase: UCRNP2_7626.
  Phenol => 4-Hydroxybenzoate. 4-Hydroxybenzoate <=> Phenol + CO2 (R01238, EC 4.1.1.61). Catalysed by flavin prenyltransferase: UCRNP2_4414.
  epsilon-Caprolactone => 6-Hydroxyhexanoic acid. epsilon-Caprolactone + H2O <=> 6-Hydroxyhexanoic acid (R03751, EC 3.1.1.17). Catalysed by gluconolactonase: UCRNP2_707, UCRNP2_7267, UCRNP2_7325.
  6-Hydroxyhexanoic acid => Adipate semialdehyde. 6-Hydroxyhexanoic acid + NADP+ <=> Adipate semialdehyde + NADPH + H+ (R05231, EC 1.1.1.2). Catalysed by alcohol dehydrogenase (NADP+): UCRNP2_2078, UCRNP2_2361, UCRNP2_4470, UCRNP2_6753, UCRNP2_7809.
  1-Hydroxymethylnaphthalene => 1-Naphthaldehyde. 1-Hydroxymethylnaphthalene + NAD+ <=> 1-Naphthaldehyde + NADH + H+ (R06917, EC 1.1.1.1). Catalysed by S-(hydroxymethyl)glutathione dehydrogenase / alcohol dehydrogenase: UCRNP2_2809; alcohol dehydrogenase, propanol-preferring: UCRNP2_3396, UCRNP2_39, UCRNP2_5688, UCRNP2_6670, UCRNP2_6868, UCRNP2_9389.
  (2-Naphthyl)methanol => 2-Naphthaldehyde. (2-Naphthyl)methanol + NAD+ <=> 2-Naphthaldehyde + NADH + H+ (R06927, EC 1.1.1.1). Catalysed by S-(hydroxymethyl)glutathione dehydrogenase / alcohol dehydrogenase: UCRNP2_2809; alcohol dehydrogenase, propanol-preferring: UCRNP2_3396, UCRNP2_39, UCRNP2_5688, UCRNP2_6670, UCRNP2_6868, UCRNP2_9389.
